Butanoate metabolism - Streptococcus suis P1/7 (serotype 2)
KEGG pathway ssi00650
Organism: Streptococcus suis P1/7 (serotype 2) (Prokaryotes > Bacteria > Bacilli > Streptococcus)
Derived from the reference map by orthology, which does not show that the pathway is active here.
Class: Metabolism > Carbohydrate metabolism

Reactions
  Acetyl-CoA <=> Acetoacetyl-CoA. 2 Acetyl-CoA <=> CoA + Acetoacetyl-CoA (R00238, EC 2.3.1.9). Catalysed by acetyl-CoA C-acetyltransferase: atoB (SSU1452).
  Acetoacetyl-CoA + Acetyl-CoA => (S)-3-Hydroxy-3-methylglutaryl-CoA. (S)-3-Hydroxy-3-methylglutaryl-CoA + CoA <=> Acetyl-CoA + H2O + Acetoacetyl-CoA (R01978, EC 2.3.3.10). Catalysed by hydroxymethylglutaryl-CoA synthase: mvaS (SSU1453).
  Pyruvate => Acetyl-CoA. Acetyl-CoA + Formate <=> CoA + Pyruvate (R00212, EC 2.3.1.54). Catalysed by formate C-acetyltransferase: pfl (SSU0191).
  Pyruvate => (S)-2-Acetolactate. (S)-2-Acetolactate + CO2 <=> 2 Pyruvate (R00226, EC 2.2.1.6). Catalysed by acetolactate synthase I/II/III large subunit: alsS (SSU1682); acetolactate synthase I/III small subunit: ilvH (SSU1681).
  (S)-2-Acetolactate => (R)-Acetoin. (S)-2-Acetolactate <=> (R)-Acetoin + CO2 (R02948, EC 4.1.1.5). Catalysed by acetolactate decarboxylase: aldB (SSU1312).
  Butanal => Butanoyl-CoA. Butanal + CoA + NAD+ <=> Butanoyl-CoA + NADH + H+ (R01172, EC 1.2.1.10). Catalysed by acetaldehyde dehydrogenase / alcohol dehydrogenase: adhE (SSU0261).

Compounds on the reference map, across all species
Pyruvate; Acetyl-CoA; L-Glutamate; 2-Oxoglutarate; Succinate; Succinyl-CoA; Fumarate; Methanol; Butanoyl-CoA; Acetoacetate; Acetone; Succinate semialdehyde; Butanoic acid; Acetoacetyl-CoA; 4-Aminobutanoate; (S)-3-Hydroxy-3-methylglutaryl-CoA; (R)-Malate; Diacetyl; (R)-Acetoin; Crotonoyl-CoA; 4-Hydroxybutanoic acid; (R)-3-Hydroxybutanoate; (S)-3-Hydroxybutanoyl-CoA; Maleic acid; Butanal; (S)-Acetoin; Propan-2-ol; Vinylacetyl-CoA; Glutaconyl-1-CoA; Butanoylphosphate; 2-Hydroxyglutarate; (R,R)-Butane-2,3-diol; (S,S)-Butane-2,3-diol; 2-Hydroxyglutaryl-CoA; (R)-3-Hydroxybutanoyl-CoA; (R)-3-((R)-3-Hydroxybutanoyloxy)butanoate; (S)-2-Acetolactate; 1-Butanol; Poly-beta-hydroxybutyrate; 3-Butynoate; 3-Butyn-1-al; 3-Butyn-1-ol; 4-Hydroxybutyryl-CoA; Methyl acetate; meso-2,3-Butanediol; Propane; Butane

Related pathways
  Glycolysis / Gluconeogenesis; Citrate cycle (TCA cycle); Alanine, aspartate and glutamate metabolism; Arginine and proline metabolism; Pyruvate metabolism; Vitamin B6 metabolism
